Tyrosine metabolism in Bacteroides fragilis 1 (metagenomic species pangenome msp_0010)
Subsystem of Gut microbiome atlas model msp_0010, a genome-scale metabolic model of Bacteroides fragilis 1 (metagenomic species pangenome msp_0010). It holds 12 reactions.
The model file names no subsystems; reactions are grouped by the subsystem or pathway that their identifiers have in BiGG, VMH, KEGG or MetaCyc, so a group may be only a fragment of its pathway.

1. 3-Fumarylpyruvate acylhydrolase, EC 3.7.1.5
   H2O + 3-Fumarylpyruvate → Pyruvate + H+ + Fumarate  (cytosol)

2. S-Adenosyl-L-methionine:catechol O-methyltransferase, EC 2.1.1.6
   S-Adenosyl-L-methionine + Arterenol → S-Adenosyl-homocysteine + H+ + L-Normetanephrine  (cytosol)

3. S-Adenosyl-L-methionine:catechol O-methyltransferase, EC 2.1.1.6
   S-Adenosyl-L-methionine + Homoprotocatechuate ⇌ S-Adenosyl-homocysteine + H+ + Homovanillate  (cytosol)

4. S-Adenosyl-L-methionine:catechol O-methyltransferase, EC 2.1.1.6
   S-Adenosyl-L-methionine + Dihydroxymandelic acid ⇌ S-Adenosyl-homocysteine + H+ + Vanillylmandelic acid  (cytosol)

5. 4-Hydroxyphenylacetate:CoA ligase (AMP-forming), EC 6.2.1.30, 6.2.1.-
   ATP + CoA + H+ + 4-Hydroxyphenylacetate → PPi + AMP + 4-Hydroxyphenylacetyl-CoA  (cytosol)

6. S-Adenosyl-L-methionine:catechol O-methyltransferase, EC 2.1.1.6
   S-Adenosyl-L-methionine + L-Adrenaline → S-Adenosyl-homocysteine + H+ + L-Metanephrine  (cytosol)

7. S-Adenosyl-L-methionine:catechol O-methyltransferase, EC 2.1.1.6
   S-Adenosyl-L-methionine + Dopamine → S-Adenosyl-homocysteine + H+ + 3-Methoxytyramine  (cytosol)

8. 5-carboxymethyl-2-hydroxymuconic-semialdehyde:NAD+ oxidoreductase, EC 1.2.1.45, 1.2.1.60
   H2O + NAD + 5-Carboxymethyl-2-hydroxymuconic semialdehyde → NADH + 2 H+ + 5-Carboxymethyl-2-hydroxymuconate  (cytosol)

9. 5-Carboxymethyl-2-hydroxymuconate, EC 5.3.3.10
   5-Carboxymethyl-2-hydroxymuconate → 5-Carboxy-2-oxohept-3-enedioate  (cytosol)

10. 5-Carboxymethyl-2-hydroxymuconic-semialdehyde:NADP+ oxidoreductase, EC 1.2.1.45
   H2O + NADP + 5-Carboxymethyl-2-hydroxymuconic semialdehyde → NADPH + 2 H+ + 5-Carboxymethyl-2-hydroxymuconate  (cytosol)

11. 3,4-Dihydroxyphenylethyleneglycol:NAD+ oxidoreductase, EC 1.1.1.1
   NADH + H+ + 3,4-Dihydroxymandelaldehyde → NAD + 3,4-Dihydroxyphenylethyleneglycol  (cytosol)

12. S-Adenosyl-L-methionine:catechol O-methyltransferase, EC 2.1.1.6
   S-Adenosyl-L-methionine + 3,4-Dihydroxyphenylethyleneglycol → S-Adenosyl-homocysteine + H+ + 3-Methoxy-4-hydroxyphenylethyleneglycol  (cytosol)